Metabolic pathways - Acidovorax carolinensis NA3 (part 2 of 8)
KEGG pathway acin01100
Organism: Acidovorax carolinensis NA3 (Prokaryotes > Bacteria > Betaproteobacteria > Acidovorax)
Projected from a reference pathway through KEGG orthologs, so not all of it need apply to this organism.

[De novo purine biosynthesis, PRPP + glutamine => IMP (module M00048, complete in this genome)]
Step 3: 5'-Phosphoribosylglycinamide <=> 5'-Phosphoribosyl-N-formylglycinamide. 10-Formyltetrahydrofolate + 5'-Phosphoribosylglycinamide <=> Tetrahydrofolate + 5'-Phosphoribosyl-N-formylglycinamide (R04325, EC 2.1.2.2). Catalysed by phosphoribosylglycinamide formyltransferase 1: CBP34_14875. Alternatively: Formate + ATP + 5'-Phosphoribosylglycinamide <=> ADP + Orthophosphate + 5'-Phosphoribosyl-N-formylglycinamide (R06974, EC 6.3.1.21). Catalysed by phosphoribosylglycinamide formyltransferase 2: CBP34_02150.
Step 4: 5'-Phosphoribosyl-N-formylglycinamide <=> 2-(Formamido)-N1-(5'-phosphoribosyl)acetamidine. ATP + 5'-Phosphoribosyl-N-formylglycinamide + L-Glutamine + H2O <=> ADP + Orthophosphate + 2-(Formamido)-N1-(5'-phosphoribosyl)acetamidine + L-Glutamate (R04463, EC 6.3.5.3). Catalysed by phosphoribosylformylglycinamidine synthase: CBP34_10880.
Step 5: 2-(Formamido)-N1-(5'-phosphoribosyl)acetamidine <=> Aminoimidazole ribotide. ATP + 2-(Formamido)-N1-(5'-phosphoribosyl)acetamidine <=> ADP + Orthophosphate + Aminoimidazole ribotide (R04208, EC 6.3.3.1). Catalysed by phosphoribosylformylglycinamidine cyclo-ligase: CBP34_04840.
Step 6: Aminoimidazole ribotide <=> 5-Carboxyamino-1-(5-phospho-D-ribosyl)imidazole. ATP + Aminoimidazole ribotide + HCO3- <=> ADP + Orthophosphate + 5-Carboxyamino-1-(5-phospho-D-ribosyl)imidazole (R07404, EC 6.3.4.18). Catalysed by 5-(carboxyamino)imidazole ribonucleotide synthase: CBP34_18295.
Step 7: 5-Carboxyamino-1-(5-phospho-D-ribosyl)imidazole <=> 1-(5-Phospho-D-ribosyl)-5-amino-4-imidazolecarboxylate (R07405, EC 5.4.99.18). Catalysed by 5-(carboxyamino)imidazole ribonucleotide mutase: CBP34_18290.
Step 8: 1-(5-Phospho-D-ribosyl)-5-amino-4-imidazolecarboxylate <=> 1-(5'-Phosphoribosyl)-5-amino-4-(N-succinocarboxamide)-imidazole. ATP + 1-(5-Phospho-D-ribosyl)-5-amino-4-imidazolecarboxylate + L-Aspartate <=> ADP + Orthophosphate + 1-(5'-Phosphoribosyl)-5-amino-4-(N-succinocarboxamide)-imidazole (R04591, EC 6.3.2.6). Catalysed by phosphoribosylaminoimidazole-succinocarboxamide synthase: CBP34_18280.
Step 9: 1-(5'-Phosphoribosyl)-5-amino-4-(N-succinocarboxamide)-imidazole <=> 1-(5'-Phosphoribosyl)-5-amino-4-imidazolecarboxamide. 1-(5'-Phosphoribosyl)-5-amino-4-(N-succinocarboxamide)-imidazole <=> Fumarate + 1-(5'-Phosphoribosyl)-5-amino-4-imidazolecarboxamide (R04559, EC 4.3.2.2). Catalysed by adenylosuccinate lyase: CBP34_18665.
Step 10: 1-(5'-Phosphoribosyl)-5-amino-4-imidazolecarboxamide <=> 1-(5'-Phosphoribosyl)-5-formamido-4-imidazolecarboxamide. 10-Formyltetrahydrofolate + 1-(5'-Phosphoribosyl)-5-amino-4-imidazolecarboxamide <=> Tetrahydrofolate + 1-(5'-Phosphoribosyl)-5-formamido-4-imidazolecarboxamide (R04560, EC 2.1.2.3). Catalysed by phosphoribosylaminoimidazolecarboxamide formyltransferase / IMP cyclohydrolase: CBP34_03640.
Step 11: 1-(5'-Phosphoribosyl)-5-formamido-4-imidazolecarboxamide <=> IMP. IMP + H2O <=> 1-(5'-Phosphoribosyl)-5-formamido-4-imidazolecarboxamide (R01127, EC 3.5.4.10). Catalysed by phosphoribosylaminoimidazolecarboxamide formyltransferase / IMP cyclohydrolase: CBP34_03640.

[Valine/isoleucine biosynthesis, pyruvate => valine / 2-oxobutanoate => isoleucine (module M00019, complete in this genome)]
Step 1: Pyruvate <=> (S)-2-Acetolactate. (S)-2-Acetolactate + CO2 <=> 2 Pyruvate (R00226, EC 2.2.1.6). Catalysed by acetolactate synthase I/II/III large subunit: CBP34_04185, CBP34_12450, CBP34_14495; acetolactate synthase I/III small subunit: CBP34_12445.
Step 2: (S)-2-Acetolactate <=> 3-Hydroxy-3-methyl-2-oxobutanoic acid (R05071, EC 1.1.1.86). Catalysed by ketol-acid reductoisomerase: CBP34_12440.
Step 3: 3-Hydroxy-3-methyl-2-oxobutanoic acid => (R)-2,3-Dihydroxy-3-methylbutanoate. (R)-2,3-Dihydroxy-3-methylbutanoate + NADP+ <=> 3-Hydroxy-3-methyl-2-oxobutanoic acid + NADPH + H+ (R04440, EC 1.1.1.86). Catalysed by ketol-acid reductoisomerase: CBP34_12440.
- Alternative to steps 2-3: (S)-2-Acetolactate => (R)-2,3-Dihydroxy-3-methylbutanoate. (R)-2,3-Dihydroxy-3-methylbutanoate + NADP+ <=> (S)-2-Acetolactate + NADPH + H+ (R04439, EC 1.1.1.86). Catalysed by ketol-acid reductoisomerase: CBP34_12440.
Step 4: (R)-2,3-Dihydroxy-3-methylbutanoate <=> 3-Methyl-2-oxobutanoic acid. (R)-2,3-Dihydroxy-3-methylbutanoate <=> 3-Methyl-2-oxobutanoic acid + H2O (R04441, EC 4.2.1.9). Catalysed by dihydroxy-acid dehydratase: CBP34_07460.
Step 5: 3-Methyl-2-oxobutanoic acid <=> L-Valine. L-Valine + 2-Oxoglutarate <=> 3-Methyl-2-oxobutanoic acid + L-Glutamate (R01214, EC 2.6.1.42). Catalysed by branched-chain amino acid aminotransferase: CBP34_00965.
Step 6: New starting compound: 2-Oxobutanoate <=> (S)-2-Aceto-2-hydroxybutanoate. Pyruvate + 2-Oxobutanoate <=> (S)-2-Aceto-2-hydroxybutanoate + CO2 (R08648, EC 2.2.1.6). Catalysed by acetolactate synthase I/II/III large subunit: CBP34_04185, CBP34_12450, CBP34_14495; acetolactate synthase I/III small subunit: CBP34_12445.
Step 7: (S)-2-Aceto-2-hydroxybutanoate <=> (R)-3-Hydroxy-3-methyl-2-oxopentanoate (R05069, EC 1.1.1.86). Catalysed by ketol-acid reductoisomerase: CBP34_12440.
Step 8: (R)-3-Hydroxy-3-methyl-2-oxopentanoate => (R)-2,3-Dihydroxy-3-methylpentanoate. (R)-2,3-Dihydroxy-3-methylpentanoate + NADP+ <=> (R)-3-Hydroxy-3-methyl-2-oxopentanoate + NADPH + H+ (R05068, EC 1.1.1.86). Catalysed by ketol-acid reductoisomerase: CBP34_12440.
Step 9: (R)-2,3-Dihydroxy-3-methylpentanoate <=> (S)-3-Methyl-2-oxopentanoic acid. (R)-2,3-Dihydroxy-3-methylpentanoate <=> (S)-3-Methyl-2-oxopentanoic acid + H2O (R05070, EC 4.2.1.9). Catalysed by dihydroxy-acid dehydratase: CBP34_07460.
Step 10: (S)-3-Methyl-2-oxopentanoic acid <=> L-Isoleucine. L-Isoleucine + 2-Oxoglutarate <=> (S)-3-Methyl-2-oxopentanoic acid + L-Glutamate (R02199, EC 2.6.1.42). Catalysed by branched-chain amino acid aminotransferase: CBP34_00965.

[Gluconeogenesis, oxaloacetate => fructose-6P (module M00003, complete in this genome)]
Step 1: Oxaloacetate <=> Phosphoenolpyruvate. GTP + Oxaloacetate <=> GDP + Phosphoenolpyruvate + CO2 (R00431, EC 4.1.1.32). Catalysed by phosphoenolpyruvate carboxykinase (GTP): CBP34_00475. Alternatively: ITP + Oxaloacetate <=> IDP + Phosphoenolpyruvate + CO2 (R00726, EC 4.1.1.32). Catalysed by phosphoenolpyruvate carboxykinase (GTP): CBP34_00475.
Step 2: Phosphoenolpyruvate <=> 2-Phospho-D-glycerate. 2-Phospho-D-glycerate <=> Phosphoenolpyruvate + H2O (R00658, EC 4.2.1.11). Catalysed by enolase 1/2/3: CBP34_13660.
Step 3: 2-Phospho-D-glycerate <=> 3-Phospho-D-glycerate (R01518, EC 5.4.2.11). Catalysed by 2,3-bisphosphoglycerate-dependent phosphoglycerate mutase: gpmA (CBP34_04050); 2,3-bisphosphoglycerate-dependent phosphoglycerate mutase: CBP34_02345, CBP34_15600.
Step 4: 3-Phospho-D-glycerate <=> 3-Phospho-D-glyceroyl phosphate. ATP + 3-Phospho-D-glycerate <=> ADP + 3-Phospho-D-glyceroyl phosphate (R01512, EC 2.7.2.3). Catalysed by phosphoglycerate kinase: CBP34_18830.
Step 5: 3-Phospho-D-glyceroyl phosphate <=> D-Glyceraldehyde 3-phosphate. D-Glyceraldehyde 3-phosphate + Orthophosphate + NAD+ <=> 3-Phospho-D-glyceroyl phosphate + NADH + H+ (R01061, EC 1.2.1.12, 1.2.1.59). Catalysed by glyceraldehyde 3-phosphate dehydrogenase (phosphorylating): CBP34_18415; glyceraldehyde-3-phosphate dehydrogenase (NAD(P)+) (phosphorylating): CBP34_07080. Alternatively: D-Glyceraldehyde 3-phosphate + Orthophosphate + NADP+ <=> 3-Phospho-D-glyceroyl phosphate + NADPH + H+ (R01063, EC 1.2.1.59). Catalysed by glyceraldehyde-3-phosphate dehydrogenase (NAD(P)+) (phosphorylating): CBP34_07080.
Step 6: D-Glyceraldehyde 3-phosphate <=> Glycerone phosphate (R01015, EC 5.3.1.1). Catalysed by triosephosphate isomerase (TIM): CBP34_13935.
Step 7: Glycerone phosphate + D-Glyceraldehyde 3-phosphate <=> D-Fructose 1,6-bisphosphate. D-Fructose 1,6-bisphosphate <=> Glycerone phosphate + D-Glyceraldehyde 3-phosphate (R01068, EC 4.1.2.13). Catalysed by fructose-bisphosphate aldolase, class II: CBP34_18365.
Step 8: D-Fructose 1,6-bisphosphate <=> D-Fructose 6-phosphate. D-Fructose 1,6-bisphosphate + H2O <=> D-Fructose 6-phosphate + Orthophosphate (R00762, EC 3.1.3.11). Catalysed by fructose-1,6-bisphosphatase I: CBP34_11985.

[Lysine biosynthesis, succinyl-DAP pathway, aspartate => lysine (module M00016, complete in this genome)]
Step 1: L-Aspartate <=> 4-Phospho-L-aspartate. ATP + L-Aspartate <=> ADP + 4-Phospho-L-aspartate (R00480, EC 2.7.2.4). Catalysed by aspartate kinase: CBP34_06425.
Step 2: 4-Phospho-L-aspartate <=> L-Aspartate 4-semialdehyde. L-Aspartate 4-semialdehyde + Orthophosphate + NADP+ <=> 4-Phospho-L-aspartate + NADPH + H+ (R02291, EC 1.2.1.11). Catalysed by aspartate-semialdehyde dehydrogenase: CBP34_14225.
Step 3: L-Aspartate 4-semialdehyde <=> (2S,4S)-4-Hydroxy-2,3,4,5-tetrahydrodipicolinate. L-Aspartate 4-semialdehyde + Pyruvate <=> (2S,4S)-4-Hydroxy-2,3,4,5-tetrahydrodipicolinate + H2O (R10147, EC 4.3.3.7). Catalysed by 4-hydroxy-tetrahydrodipicolinate synthase: CBP34_13595.
Step 4: (2S,4S)-4-Hydroxy-2,3,4,5-tetrahydrodipicolinate <=> 2,3,4,5-Tetrahydrodipicolinate. 2,3,4,5-Tetrahydrodipicolinate + NAD+ + H2O <=> (2S,4S)-4-Hydroxy-2,3,4,5-tetrahydrodipicolinate + NADH + H+ (R04198, EC 1.17.1.8). Catalysed by 4-hydroxy-tetrahydrodipicolinate reductase: CBP34_18245. Alternatively: 2,3,4,5-Tetrahydrodipicolinate + NADP+ + H2O <=> (2S,4S)-4-Hydroxy-2,3,4,5-tetrahydrodipicolinate + NADPH + H+ (R04199, EC 1.17.1.8). Catalysed by 4-hydroxy-tetrahydrodipicolinate reductase: CBP34_18245.
Step 5: 2,3,4,5-Tetrahydrodipicolinate <=> N-Succinyl-2-L-amino-6-oxoheptanedioate. Succinyl-CoA + 2,3,4,5-Tetrahydrodipicolinate + H2O <=> CoA + N-Succinyl-2-L-amino-6-oxoheptanedioate (R04365, EC 2.3.1.117). Catalysed by 2,3,4,5-tetrahydropyridine-2,6-dicarboxylate N-succinyltransferase: CBP34_09255.
Step 6: N-Succinyl-2-L-amino-6-oxoheptanedioate <=> N-Succinyl-LL-2,6-diaminoheptanedioate. N-Succinyl-LL-2,6-diaminoheptanedioate + 2-Oxoglutarate <=> N-Succinyl-2-L-amino-6-oxoheptanedioate + L-Glutamate (R04475, EC 2.6.1.17). Catalysed by acetylornithine/N-succinyldiaminopimelate aminotransferase: CBP34_04780.
Step 7: N-Succinyl-LL-2,6-diaminoheptanedioate <=> LL-2,6-Diaminoheptanedioate. N-Succinyl-LL-2,6-diaminoheptanedioate + H2O <=> Succinate + LL-2,6-Diaminoheptanedioate (R02734, EC 3.5.1.18). Catalysed by succinyl-diaminopimelate desuccinylase: CBP34_09245.
Step 8: LL-2,6-Diaminoheptanedioate <=> meso-2,6-Diaminoheptanedioate (R02735, EC 5.1.1.7). Catalysed by diaminopimelate epimerase: CBP34_02885.
Step 9: meso-2,6-Diaminoheptanedioate <=> L-Lysine. meso-2,6-Diaminoheptanedioate <=> L-Lysine + CO2 (R00451, EC 4.1.1.20). Catalysed by diaminopimelate decarboxylase: CBP34_04075, CBP34_17725.

[Cobalamin biosynthesis, cobyrinate a,c-diamide => cobalamin (module M00122, complete in this genome)]
Step 1: Cob(II)yrinate a,c diamide <=> Adenosyl cobyrinate a,c diamide. 2 ATP + 2 Cob(II)yrinate a,c diamide + [Reduced NADPH---hemoprotein reductase] <=> 2 Triphosphate + 2 Adenosyl cobyrinate a,c diamide + [Oxidized NADPH---hemoprotein reductase] (R12184, EC 2.5.1.17). Catalysed by cob(I)alamin adenosyltransferase: CBP34_00300.
Step 2: Adenosyl cobyrinate a,c diamide <=> Adenosyl cobyrinate hexaamide. Adenosyl cobyrinate a,c diamide + 4 L-Glutamine + 4 ATP + 4 H2O <=> Adenosyl cobyrinate hexaamide + 4 L-Glutamate + 4 Orthophosphate + 4 ADP (R05225, EC 6.3.5.10). Catalysed by adenosylcobyric acid synthase: CBP34_07655.
Step 3: Adenosyl cobyrinate hexaamide <=> Adenosyl cobinamide. ATP + Adenosyl cobyrinate hexaamide + (R)-1-Aminopropan-2-ol <=> ADP + Orthophosphate + Adenosyl cobinamide (R07302, EC 6.3.1.10). Catalysed by adenosylcobinamide-phosphate synthase: CBP34_07645, CBP34_14750.
Step 4: Adenosyl cobinamide <=> Adenosyl cobinamide phosphate. Adenosyl cobinamide + ATP <=> Adenosyl cobinamide phosphate + ADP (R05221, EC 2.7.1.156). Catalysed by adenosylcobinamide kinase / adenosylcobinamide-phosphate guanylyltransferase: CBP34_07600. Alternatively: Adenosyl cobinamide + GTP <=> Adenosyl cobinamide phosphate + GDP (R06558, EC 2.7.1.156). Catalysed by adenosylcobinamide kinase / adenosylcobinamide-phosphate guanylyltransferase: CBP34_07600.
- Alternative to steps 3-4: Adenosyl cobyrinate hexaamide <=> Adenosyl cobinamide phosphate. Adenosyl cobyrinate hexaamide + D-1-Aminopropan-2-ol O-phosphate + ATP <=> Adenosyl cobinamide phosphate + ADP + Orthophosphate (R06529, EC 6.3.1.10). Catalysed by adenosylcobinamide-phosphate synthase: CBP34_07645, CBP34_14750.
Step 5: Adenosyl cobinamide phosphate <=> Adenosine-GDP-cobinamide. Adenosyl cobinamide phosphate + GTP <=> Adenosine-GDP-cobinamide + Diphosphate (R05222, EC 2.7.7.62). Catalysed by adenosylcobinamide kinase / adenosylcobinamide-phosphate guanylyltransferase: CBP34_07600.
Step 6: New starting compound: Dimethylbenzimidazole <=> N1-(5-Phospho-alpha-D-ribosyl)-5,6-dimethylbenzimidazole. Nicotinate D-ribonucleotide + Dimethylbenzimidazole <=> Nicotinate + N1-(5-Phospho-alpha-D-ribosyl)-5,6-dimethylbenzimidazole + H+ (R04148, EC 2.4.2.21). Catalysed by nicotinate-nucleotide--dimethylbenzimidazole phosphoribosyltransferase: CBP34_07660.
Step 7: N1-(5-Phospho-alpha-D-ribosyl)-5,6-dimethylbenzimidazole <=> alpha-Ribazole. N1-(5-Phospho-alpha-D-ribosyl)-5,6-dimethylbenzimidazole + H2O <=> alpha-Ribazole + Orthophosphate (R04594, EC 3.1.3.73). Catalysed by alpha-ribazole phosphatase: CBP34_03085.
Step 8: Adenosine-GDP-cobinamide + alpha-Ribazole <=> Cobamide coenzyme. Cobamide coenzyme + GMP <=> Adenosine-GDP-cobinamide + alpha-Ribazole (R05223, EC 2.7.8.26). Catalysed by adenosylcobinamide-GDP ribazoletransferase: CBP34_03090.

[Histidine biosynthesis, PRPP => histidine (module M00026, complete in this genome)]
Step 1: 5-Phospho-alpha-D-ribose 1-diphosphate <=> 1-(5-Phospho-D-ribosyl)-ATP. 1-(5-Phospho-D-ribosyl)-ATP + Diphosphate <=> ATP + 5-Phospho-alpha-D-ribose 1-diphosphate (R01071, EC 2.4.2.17). Catalysed by ATP phosphoribosyltransferase: CBP34_16060; ATP phosphoribosyltransferase regulatory subunit: CBP34_13290.
Step 2: 1-(5-Phospho-D-ribosyl)-ATP <=> Phosphoribosyl-AMP. 1-(5-Phospho-D-ribosyl)-ATP + H2O <=> Phosphoribosyl-AMP + Diphosphate (R04035, EC 3.6.1.31). Catalysed by phosphoribosyl-ATP pyrophosphohydrolase: CBP34_15985.
Step 3: Phosphoribosyl-AMP <=> 5-(5-Phospho-D-ribosylaminoformimino)-1-(5-phosphoribosyl)-imidazole-4-carboxamide. Phosphoribosyl-AMP + H2O <=> 5-(5-Phospho-D-ribosylaminoformimino)-1-(5-phosphoribosyl)-imidazole-4-carboxamide (R04037, EC 3.5.4.19). Catalysed by phosphoribosyl-AMP cyclohydrolase: hisI (CBP34_15990).
Step 4: 5-(5-Phospho-D-ribosylaminoformimino)-1-(5-phosphoribosyl)-imidazole-4-carboxamide <=> N-(5'-Phospho-D-1'-ribulosylformimino)-5-amino-1-(5''-phospho-D-ribosyl)-4-imidazolecarboxamide (R04640, EC 5.3.1.16). Catalysed by phosphoribosylformimino-5-aminoimidazole carboxamide ribotide isomerase: CBP34_16035.
Step 5: N-(5'-Phospho-D-1'-ribulosylformimino)-5-amino-1-(5''-phospho-D-ribosyl)-4-imidazolecarboxamide <=> D-erythro-1-(Imidazol-4-yl)glycerol 3-phosphate. N-(5'-Phospho-D-1'-ribulosylformimino)-5-amino-1-(5''-phospho-D-ribosyl)-4-imidazolecarboxamide + L-Glutamine <=> D-erythro-1-(Imidazol-4-yl)glycerol 3-phosphate + 1-(5'-Phosphoribosyl)-5-amino-4-imidazolecarboxamide + L-Glutamate (R04558, EC 4.3.2.10). Catalysed by imidazole glycerol-phosphate synthase subunit HisF: CBP34_15995; imidazole glycerol-phosphate synthase subunit HisH: CBP34_16040.
Step 6: D-erythro-1-(Imidazol-4-yl)glycerol 3-phosphate <=> 3-(Imidazol-4-yl)-2-oxopropyl phosphate. D-erythro-1-(Imidazol-4-yl)glycerol 3-phosphate <=> 3-(Imidazol-4-yl)-2-oxopropyl phosphate + H2O (R03457, EC 4.2.1.19). Catalysed by imidazoleglycerol-phosphate dehydratase: CBP34_16045.
Step 7: 3-(Imidazol-4-yl)-2-oxopropyl phosphate <=> L-Histidinol phosphate. L-Histidinol phosphate + 2-Oxoglutarate <=> 3-(Imidazol-4-yl)-2-oxopropyl phosphate + L-Glutamate (R03243, EC 2.6.1.9). Catalysed by histidinol-phosphate aminotransferase: CBP34_07650, CBP34_16050.
Step 8: L-Histidinol phosphate <=> L-Histidinol. Reaction R03013. No gene is listed for this step.
Step 9: L-Histidinol <=> L-Histidinal. L-Histidinol + NAD+ <=> L-Histidinal + NADH + H+ (R03012, EC 1.1.1.23). Catalysed by histidinol dehydrogenase: CBP34_16055.
Step 10: L-Histidinal <=> L-Histidine. L-Histidinal + H2O + NAD+ <=> L-Histidine + NADH + H+ (R01163, EC 1.1.1.23). Catalysed by histidinol dehydrogenase: CBP34_16055.

[Deoxyribonucleotide biosynthesis, ADP/GDP/CDP/UDP => dATP/dGTP/dCTP/dUTP (module M00053, complete in this genome)]
Step 1: ADP <=> dADP. dADP + Thioredoxin disulfide + H2O <=> Thioredoxin + ADP (R02017, EC 1.17.4.1). Catalysed by ribonucleoside-diphosphate reductase alpha chain: CBP34_01810, CBP34_03515; ribonucleoside-diphosphate reductase beta chain: CBP34_03510.
Step 2: dADP <=> dATP. ATP + dADP <=> ADP + dATP (R01137, EC 2.7.4.6). Catalysed by nucleoside-diphosphate kinase: CBP34_13360.
Step 3: New starting compound: GDP <=> dGDP. dGDP + Thioredoxin disulfide + H2O <=> GDP + Thioredoxin (R02019, EC 1.17.4.1). Catalysed by ribonucleoside-diphosphate reductase alpha chain: CBP34_01810, CBP34_03515; ribonucleoside-diphosphate reductase beta chain: CBP34_03510.
Step 4: dGDP <=> dGTP. ATP + dGDP <=> ADP + dGTP (R01857, EC 2.7.4.6). Catalysed by nucleoside-diphosphate kinase: CBP34_13360.
Step 5: New starting compound: CDP <=> dCDP. dCDP + Thioredoxin disulfide + H2O <=> Thioredoxin + CDP (R02024, EC 1.17.4.1). Catalysed by ribonucleoside-diphosphate reductase alpha chain: CBP34_01810, CBP34_03515; ribonucleoside-diphosphate reductase beta chain: CBP34_03510.
Step 6: dCDP <=> dCTP. ATP + dCDP <=> ADP + dCTP (R02326, EC 2.7.4.6). Catalysed by nucleoside-diphosphate kinase: CBP34_13360.
Step 7: New starting compound: UDP <=> dUDP. dUDP + Thioredoxin disulfide + H2O <=> Thioredoxin + UDP (R02018, EC 1.17.4.1). Catalysed by ribonucleoside-diphosphate reductase alpha chain: CBP34_01810, CBP34_03515; ribonucleoside-diphosphate reductase beta chain: CBP34_03510.
Step 8: dUDP <=> dUTP. ATP + dUDP <=> ADP + dUTP (R02331, EC 2.7.4.6). Catalysed by nucleoside-diphosphate kinase: CBP34_13360.

[PreQ1 biosynthesis, GTP => 7-Aminomethyl-7-deazaguanine (module M00988, complete in this genome)]
Step 1: GTP <=> Formamidopyrimidine nucleoside triphosphate. Reaction R00428 (CBP34_15625), as in step 1 of module M00126.
Step 2: Formamidopyrimidine nucleoside triphosphate <=> 2,5-Diaminopyrimidine nucleoside triphosphate. Reaction R05046 (CBP34_15625), as in step 2 of module M00126.
Step 3: 2,5-Diaminopyrimidine nucleoside triphosphate <=> 2,5-Diamino-6-(5'-triphosphoryl-3',4'-trihydroxy-2'-oxopentyl)-amino-4-oxopyrimidine. Reaction R05048 (CBP34_15625), as in step 3 of module M00126.
Step 4: 2,5-Diamino-6-(5'-triphosphoryl-3',4'-trihydroxy-2'-oxopentyl)-amino-4-oxopyrimidine <=> 7,8-Dihydroneopterin 3'-triphosphate. Reaction R04639 (CBP34_15625), as in step 4 of module M00126.
Step 5: 7,8-Dihydroneopterin 3'-triphosphate <=> 6-Carboxy-5,6,7,8-tetrahydropterin. 7,8-Dihydroneopterin 3'-triphosphate + H2O <=> 6-Carboxy-5,6,7,8-tetrahydropterin + Acetaldehyde + Triphosphate (R09959, EC 4.1.2.50). Catalysed by 6-pyruvoyltetrahydropterin/6-carboxytetrahydropterin synthase: CBP34_04135.
Step 6: 6-Carboxy-5,6,7,8-tetrahydropterin <=> 7-Carboxy-7-carbaguanine. 6-Carboxy-5,6,7,8-tetrahydropterin <=> 7-Carboxy-7-carbaguanine + Ammonia (R10002, EC 4.3.99.3). Catalysed by 7-carboxy-7-deazaguanine synthase: CBP34_04140.
Step 7: 7-Carboxy-7-carbaguanine <=> 7-Cyano-7-carbaguanine. 2 ATP + Ammonia + 7-Carboxy-7-carbaguanine <=> 2 AMP + 2 Diphosphate + 7-Cyano-7-carbaguanine (R09978, EC 6.3.4.20). Catalysed by 7-cyano-7-deazaguanine synthase: CBP34_00480.
Step 8: 7-Cyano-7-carbaguanine <=> 7-Aminomethyl-7-carbaguanine. 7-Aminomethyl-7-carbaguanine + 2 NADP+ <=> 7-Cyano-7-carbaguanine + 2 NADPH + 2 H+ (R07605, EC 1.7.1.13). Catalysed by 7-cyano-7-deazaguanine reductase: CBP34_14480.

[UDP-MurNAc biosynthesis, Fru-6P => UDP-MurNAc (module M00995, complete in this genome)]
Step 1: D-Fructose 6-phosphate <=> D-Glucosamine 6-phosphate. L-Glutamine + D-Fructose 6-phosphate <=> L-Glutamate + D-Glucosamine 6-phosphate (R00768, EC 2.6.1.16). Catalysed by glutamine---fructose-6-phosphate transaminase (isomerizing): CBP34_16300.
Step 2: D-Glucosamine 6-phosphate <=> alpha-D-Glucosamine 1-phosphate. alpha-D-Glucosamine 1-phosphate <=> D-Glucosamine 6-phosphate (R02060, EC 5.4.2.10). Catalysed by phosphoglucosamine mutase: CBP34_12780.
Step 3: alpha-D-Glucosamine 1-phosphate <=> N-Acetyl-alpha-D-glucosamine 1-phosphate. Acetyl-CoA + alpha-D-Glucosamine 1-phosphate <=> CoA + N-Acetyl-alpha-D-glucosamine 1-phosphate (R05332, EC 2.3.1.157). Catalysed by bifunctional UDP-N-acetylglucosamine pyrophosphorylase / glucosamine-1-phosphate N-acetyltransferase: CBP34_16330.
Step 4: N-Acetyl-alpha-D-glucosamine 1-phosphate <=> UDP-N-acetyl-alpha-D-glucosamine. UTP + N-Acetyl-alpha-D-glucosamine 1-phosphate <=> Diphosphate + UDP-N-acetyl-alpha-D-glucosamine (R00416, EC 2.7.7.23). Catalysed by bifunctional UDP-N-acetylglucosamine pyrophosphorylase / glucosamine-1-phosphate N-acetyltransferase: CBP34_16330.
Step 5: UDP-N-acetyl-alpha-D-glucosamine <=> UDP-N-acetyl-3-(1-carboxyvinyl)-D-glucosamine. Phosphoenolpyruvate + UDP-N-acetyl-alpha-D-glucosamine <=> UDP-N-acetyl-3-(1-carboxyvinyl)-D-glucosamine + Orthophosphate (R00660, EC 2.5.1.7). Catalysed by UDP-N-acetylglucosamine 1-carboxyvinyltransferase: CBP34_16065.
Step 6: UDP-N-acetyl-3-(1-carboxyvinyl)-D-glucosamine <=> UDP-N-acetylmuramate. UDP-N-acetylmuramate + NAD+ <=> UDP-N-acetyl-3-(1-carboxyvinyl)-D-glucosamine + NADH + H+ (R03191, EC 1.3.1.98). Catalysed by UDP-N-acetylmuramate dehydrogenase: CBP34_11935. Alternatively: UDP-N-acetylmuramate + NADP+ <=> UDP-N-acetyl-3-(1-carboxyvinyl)-D-glucosamine + NADPH + H+ (R03192, EC 1.3.1.98). Catalysed by UDP-N-acetylmuramate dehydrogenase: CBP34_11935.

[Ornithine biosynthesis, glutamate => ornithine (module M00028, complete in this genome)]
Step 1: L-Glutamate <=> N-Acetyl-L-glutamate. Acetyl-CoA + L-Glutamate <=> CoA + N-Acetyl-L-glutamate (R00259, EC 2.3.1.1). Catalysed by amino-acid N-acetyltransferase: CBP34_09490; glutamate N-acetyltransferase / amino-acid N-acetyltransferase: CBP34_15875; amino-acid N-acetyltransferase: CBP34_10560.
Step 2: N-Acetyl-L-glutamate <=> N-Acetyl-L-glutamate 5-phosphate. ATP + N-Acetyl-L-glutamate <=> ADP + N-Acetyl-L-glutamate 5-phosphate (R02649, EC 2.7.2.8). Catalysed by acetylglutamate kinase: CBP34_02660.
Step 3: N-Acetyl-L-glutamate 5-phosphate <=> N-Acetyl-L-glutamate 5-semialdehyde. N-Acetyl-L-glutamate 5-semialdehyde + Orthophosphate + NADP+ <=> N-Acetyl-L-glutamate 5-phosphate + NADPH + H+ (R03443, EC 1.2.1.38). Catalysed by N-acetyl-gamma-glutamyl-phosphate reductase: CBP34_18555.
Step 4: N-Acetyl-L-glutamate 5-semialdehyde <=> N-Acetylornithine. N-Acetylornithine + 2-Oxoglutarate <=> N-Acetyl-L-glutamate 5-semialdehyde + L-Glutamate (R02283, EC 2.6.1.11). Catalysed by acetylornithine/N-succinyldiaminopimelate aminotransferase: CBP34_04780.
Step 5: N-Acetylornithine <=> L-Ornithine. N-Acetylornithine + H2O <=> Acetate + L-Ornithine (R00669, EC 3.5.1.16). Catalysed by acetylornithine deacetylase: CBP34_01885. Alternatively: N-Acetylornithine + L-Glutamate <=> L-Ornithine + N-Acetyl-L-glutamate (R02282, EC 2.3.1.35). Catalysed by glutamate N-acetyltransferase / amino-acid N-acetyltransferase: CBP34_15875.

[Glyoxylate cycle (module M00012, complete in this genome)]
Step 1: Acetyl-CoA + Oxaloacetate <=> Citrate. Reaction R00351 (CBP34_06060), as in step 1 of module M00009.
Step 2: Citrate <=> cis-Aconitate. Reaction R01325 (acnA, CBP34_06110), as in step 2 of module M00009.
Step 3: cis-Aconitate <=> Isocitrate. Reaction R01900 (acnA, CBP34_06110), as in step 2 of module M00009.
Step 4: Isocitrate <=> Glyoxylate. Isocitrate <=> Succinate + Glyoxylate (R00479, EC 4.1.3.1). Catalysed by isocitrate/methylisocitrate lyase: CBP34_10950.
Step 5: Acetyl-CoA + Glyoxylate <=> (S)-Malate. (S)-Malate + CoA <=> Acetyl-CoA + H2O + Glyoxylate (R00472, EC 2.3.3.9). Catalysed by malate synthase: CBP34_18090.
Step 6: (S)-Malate <=> Oxaloacetate. Reaction R00342 (CBP34_06095), as in step 10 of module M00009.

[Threonine biosynthesis, aspartate => homoserine => threonine (module M00018, complete in this genome)]
Step 1: L-Aspartate <=> 4-Phospho-L-aspartate. Reaction R00480 (CBP34_06425), as in step 1 of module M00016.
Step 2: 4-Phospho-L-aspartate <=> L-Aspartate 4-semialdehyde. Reaction R02291 (CBP34_14225), as in step 2 of module M00016.
Step 3: L-Aspartate 4-semialdehyde <=> L-Homoserine. L-Homoserine + NAD+ <=> L-Aspartate 4-semialdehyde + NADH + H+ (R01773, EC 1.1.1.3). Catalysed by homoserine dehydrogenase: CBP34_14115. Alternatively: L-Homoserine + NADP+ <=> L-Aspartate 4-semialdehyde + NADPH + H+ (R01775, EC 1.1.1.3). Catalysed by homoserine dehydrogenase: CBP34_14115.
Step 4: L-Homoserine <=> O-Phospho-L-homoserine. ATP + L-Homoserine <=> ADP + O-Phospho-L-homoserine (R01771, EC 2.7.1.39). Catalysed by homoserine kinase type II: CBP34_14610.
Step 5: O-Phospho-L-homoserine <=> L-Threonine. O-Phospho-L-homoserine + H2O <=> L-Threonine + Orthophosphate (R01466, EC 4.2.3.1). Catalysed by threonine synthase: CBP34_14110.

[Pyrimidine deoxyribonucleotide biosynthesis, UDP => dTTP (module M00938, complete in this genome)]
Step 1: UDP <=> dUDP. Reaction R02018 (CBP34_01810, CBP34_03515, CBP34_03510), as in step 7 of module M00053.
Step 2: dUDP <=> dUTP. Reaction R02331 (CBP34_13360), as in step 8 of module M00053.
Step 3: dUTP <=> dUMP. dUTP + H2O <=> dUMP + Diphosphate (R02100, EC 3.6.1.23). Catalysed by dUTP diphosphatase: CBP34_13635.
Step 4: dUMP <=> dTMP. dUMP + 5,10-Methylenetetrahydrofolate <=> Dihydrofolate + dTMP (R02101, EC 2.1.1.45). Catalysed by thymidylate synthase: CBP34_13030.
Step 5: dTMP <=> dTDP. ATP + dTMP <=> ADP + dTDP (R02094, EC 2.7.4.9). Catalysed by dTMP kinase: CBP34_10830.
Step 6: dTDP <=> dTTP. ATP + dTDP <=> ADP + dTTP (R02093, EC 2.7.4.6). Catalysed by nucleoside-diphosphate kinase: CBP34_13360.

[Adenine ribonucleotide degradation, AMP => Urate (module M00958, complete in this genome)]
Step 1: AMP <=> IMP. Reaction R00181. No gene is listed for this step.
Step 2: IMP <=> Inosine. IMP + H2O <=> Inosine + Orthophosphate (R01126, EC 3.1.3.5). Catalysed by 5'-nucleotidase: CBP34_03340; 5'/3'-nucleotidase: CBP34_13390; 5'-nucleotidase / UDP-sugar diphosphatase: CBP34_18940.
Step 3: From the substrate of step 1: AMP <=> Adenosine. AMP + H2O <=> Adenosine + Orthophosphate (R00183, EC 3.1.3.5). Catalysed by 5'-nucleotidase: CBP34_03340; 5'/3'-nucleotidase: CBP34_13390; 5'-nucleotidase / UDP-sugar diphosphatase: CBP34_18940.
Step 4: Adenosine <=> Inosine. Adenosine + H2O <=> Inosine + Ammonia (R01560, EC 3.5.4.4). Catalysed by purine-nucleoside/S-methyl-5'-thioadenosine phosphorylase / adenosine deaminase: CBP34_09200.
Step 5: Inosine <=> Hypoxanthine. Inosine + Orthophosphate <=> Hypoxanthine + alpha-D-Ribose 1-phosphate (R01863, EC 2.4.2.1). Catalysed by purine-nucleoside/S-methyl-5'-thioadenosine phosphorylase / adenosine deaminase: CBP34_09200; purine/pyrimidine-nucleoside phosphorylase: CBP34_11925.
Step 6: Hypoxanthine <=> Xanthine. Hypoxanthine + NAD+ + H2O <=> Xanthine + NADH + H+ (R01768, EC 1.17.1.4). Catalysed by xanthine dehydrogenase small subunit: CBP34_04565; xanthine dehydrogenase large subunit: CBP34_04560.
Step 7: Xanthine <=> Urate. Xanthine + NAD+ + H2O <=> Urate + NADH + H+ (R02103, EC 1.17.1.4). Catalysed by xanthine dehydrogenase small subunit: CBP34_04565; xanthine dehydrogenase large subunit: CBP34_04560.

[Guanine ribonucleotide biosynthesis, IMP => GDP,GTP (module M00050, complete in this genome)]
Step 1: IMP <=> Xanthosine 5'-phosphate. IMP + NAD+ + H2O <=> Xanthosine 5'-phosphate + NADH + H+ (R01130, EC 1.1.1.205). Catalysed by IMP dehydrogenase: CBP34_11060.
Step 2: Xanthosine 5'-phosphate <=> GMP. ATP + Xanthosine 5'-phosphate + Ammonia <=> AMP + Diphosphate + GMP (R01230, EC 6.3.5.2). Catalysed by GMP synthase (glutamine-hydrolysing): CBP34_11055. Alternatively: ATP + Xanthosine 5'-phosphate + L-Glutamine + H2O <=> AMP + Diphosphate + GMP + L-Glutamate (R01231, EC 6.3.5.2). Catalysed by GMP synthase (glutamine-hydrolysing): CBP34_11055.
Step 3: GMP <=> GDP. ATP + GMP <=> ADP + GDP (R00332, EC 2.7.4.8). Catalysed by guanylate kinase: CBP34_15415.
Step 4: GDP <=> GTP. ATP + GDP <=> ADP + GTP (R00330, EC 2.7.4.6). Catalysed by nucleoside-diphosphate kinase: CBP34_13360.

[Pantothenate biosynthesis, valine/L-aspartate => pantothenate (module M00119, complete in this genome)]
Step 1: L-Valine <=> 3-Methyl-2-oxobutanoic acid. Reaction R01214 (CBP34_00965), as in step 5 of module M00019.
Step 2: 3-Methyl-2-oxobutanoic acid <=> 2-Dehydropantoate. 5,10-Methylenetetrahydrofolate + 3-Methyl-2-oxobutanoic acid + H2O <=> Tetrahydrofolate + 2-Dehydropantoate (R01226, EC 2.1.2.11). Catalysed by 3-methyl-2-oxobutanoate hydroxymethyltransferase: CBP34_04090.
Step 3: 2-Dehydropantoate <=> (R)-Pantoate. (R)-Pantoate + NADP+ <=> 2-Dehydropantoate + NADPH + H+ (R02472, EC 1.1.1.169). Catalysed by 2-dehydropantoate 2-reductase: CBP34_06260.
Step 4: New starting compound: L-Aspartate <=> beta-Alanine. L-Aspartate <=> beta-Alanine + CO2 (R00489, EC 4.1.1.11). Catalysed by aspartate 1-decarboxylase: CBP34_04160.
Step 5: (R)-Pantoate + beta-Alanine <=> Pantothenate. ATP + (R)-Pantoate + beta-Alanine <=> AMP + Diphosphate + Pantothenate (R02473, EC 6.3.2.1). Catalysed by pantoate--beta-alanine ligase: CBP34_04085.

[Pentose phosphate pathway, non-oxidative phase, fructose-6P => ribose-5P (module M00007, complete in this genome)]
Step 1: D-Fructose 6-phosphate + D-Glyceraldehyde 3-phosphate <=> D-Erythrose 4-phosphate + D-Xylulose 5-phosphate (R01067, EC 2.2.1.1). Catalysed by transketolase: CBP34_18410.
